Exchange and demand reactions in Limosilactobacillus reuteri
Subsystem of Lactobacillus reuteri strain KLR4001 (Tjmoutinho/Lactobacillus), a genome-scale metabolic model of Limosilactobacillus reuteri. It holds 82 reactions.

Boundary reactions, extracellular, both ways: H+; L-methionine R-oxide; Pb; Glycine; Salicin; Cd2+; GLUM; D-Fructose; H2O; L-Glutamate; Na+; Cu2+; L-Arabinose; D-Mannitol; GLCN; NH3; L-Arginine; Ornithine; Fe2+; Maltose; Glycerol; Phosphate; L-Methionine; Zn2+; D-Glucose; Sucrose; Dulcose; D-Serine; L-Serine; Xylose; D-Methionine; N-Acetyl-D-glucosamine; Ursin; XAN; Allantoin; Riboflavin; Sorbitol; D-Alanine; Galactose; Cytosine; Mg; L-Malate; D-Mannose; Thiamin; L-Lysine; fe3; Mn2+; Co2+; L-Methionine S-oxide; Cl-; 2-Oxoglutarate; Hg2+; TRHL; HYXN; BIOT; O2; Uracil; L-Glutamine; K+; CELB; CO2; ocdca; L-Tryptophan; S-Methyl-L-methionine; L-Valine; Heme; NADP; Spermidine; L-Tyrosine; Menaquinone 7; Oxidized glutathione; CoA; Guanosine; L-Leucine; Ca2+; S-Ribosylhomocysteine; Folate; L-Isoleucine; L-Phenylalanine; Sulfate; L-Histidine.
Boundary reactions, cytosol, both ways: Biomass.